AGORA2 Vibrio mimicus VM223: Biotin metabolism
Organism: Vibrio mimicus VM223
20 reactions and 11 genes.

1. 8-amino-7-oxononanoate synthase (AOXSr), EC 2.3.1.47
   L-alanine + proton + Pimeloyl-CoA <-> 8-Amino-7-oxononanoate + Carbon dioxide + Coenzyme A  (cytosol)
   MetaNetX MNXR733

2. adenosylmethionine-8-amino-7-oxononanoate transaminase (AMAOTr), EC 2.6.1.62
   8-Amino-7-oxononanoate + S-Adenosyl-L-methionine <-> S-Adenosyl-4-methylthio-2-oxobutanoate + 7,8-Diaminononanoate  (cytosol)
   Genes: 675820.3.2330.peg
   MetaNetX MNXR700

3. dethiobiotin synthase (DBTS), EC 6.3.3.3
   ATP + Carbon dioxide + 7,8-Diaminononanoate -> ADP + Dethiobiotin + 3 proton + hydrogenphosphate  (cytosol)
   Genes: 675820.3.2334.peg
   MetaNetX MNXR1455

4. Biotin synthase (BTS4), EC 2.8.1.6
   S-Adenosyl-L-methionine + Dethiobiotin + Sulfur -> Biotin + 5-Deoxyadenosine + proton + L-methionine  (cytosol)
   Genes: 675820.3.2331.peg
   MetaNetX MNXR81823

5. Biotin-amide amidohydrolase (BAAH)
   Biotin amide + Water <-> Biotin + Ammonium  (cytosol)
   Genes: VMA_RS19605 or WP_001130848.1

6. Biotin-[Acetyl Coenzyme A-Carboxylase] Ligase (BACCL), EC 6.2.1.11, 6.3.4.10, 6.3.4.11, 6.3.4.15, 6.3.4.9
   ATP + Biotin + proton -> Biotinyl-5-AMP + Diphosphate  (cytosol)
   Genes: VMA_RS07905
   Rhea 31118; KEGG R01074; MetaNetX MNXR96208

7. biotin-[acetyl-CoA-carboxylase] ligase, irreversible (BACCLi), EC 6.2.1.11, 6.3.4.9, 6.3.4.10, 6.3.4.11, 6.3.4.15
   Biotinyl-5-AMP + Diphosphate -> ATP + Biotin + proton  (cytosol)
   Genes: VMA_RS07905
   MetaNetX MNXR934

8. Holocarboxylase Synthestase (Biotin Protein Ligase) (BTNPL)
   Apocarboxylase (Lys residue) + Biotinyl-5-AMP -> AMP + Holocarboxylase (biotin covalent bound to Lys residue of apoC) + proton  (cytosol)
   Genes: VMA_RS07905
   MetaNetX MNXR96332

9. biotin-carboxyl-carrier-protein:carbon-dioxide ligase (ADP-forming) (BTNCLi)
   Holocarboxylase (biotin covalent bound to Lys residue of apoC) + ATP + Bicarbonate -> ADP + Carboxybiotin-carboxyl-carrier protein + proton + hydrogenphosphate  (cytosol)
   Genes: (VMA_RS02205 and VMA_RS02075 and unknown gene and VMA_RS02080) or WP_001265381.1

10. Biotinidase (Biotin) (BTND1), EC 3.5.1.12
   Biocytin + Water -> Biotin + L-lysine  (cytosol)
   Genes: WP_001130848.1 or VMA_RS19605
   MetaNetX MNXR96331

11. Malonyl-CoA methyltransferase BioC (MALCOAMT), EC 2.1.1.197
   S-Adenosyl-L-methionine + Malonyl-CoA -> S-Adenosyl-L-homocysteine + Malonyl-CoA methyl ester  (cytosol)

12. Malonyl-CoA condensation catalyzed by FabH (MALCOACD)
   proton + Malonyl-[acyl-carrier protein] + Malonyl-CoA methyl ester -> 3-ketoglutaryl-ACP methyl ester + Carbon dioxide + Coenzyme A  (cytosol)

13. 3-ketoacyl-ACP-reductase (FabG) (3OAACPR1)
   3-ketoglutaryl-ACP methyl ester + proton + Nicotinamide adenine dinucleotide phosphate - reduced -> 3-hydroxyglutaryl-ACP methyl ester + Nicotinamide adenine dinucleotide phosphate  (cytosol)

14. 3-hydroxyacyl-ACP-dehydratase (FabZ) (3HACPR1)
   3-hydroxyglutaryl-ACP methyl ester -> Enoylglutaryl-ACP methyl ester + Water  (cytosol)

15. Enoyl-ACP-reductase (FabI) (EACPR1)
   Enoylglutaryl-ACP methyl ester + proton + Nicotinamide adenine dinucleotide phosphate - reduced -> Glutaryl-ACP methyl ester + Nicotinamide adenine dinucleotide phosphate  (cytosol)

16. Glutaryl-ACP condensation catalyzed by FabB or FabF (GACPCD)
   Glutaryl-ACP methyl ester + proton + Malonyl-[acyl-carrier protein] -> 3-ketopimeloyl-ACP methyl ester + acyl carrier protein + Carbon dioxide  (cytosol)

17. 3-ketoacyl-ACP-reductase (FabG) (3OAACPR2)
   3-ketopimeloyl-ACP methyl ester + proton + Nicotinamide adenine dinucleotide phosphate - reduced -> 3-hydroxypimeloyl-ACP methyl ester + Nicotinamide adenine dinucleotide phosphate  (cytosol)

18. 3-hydroxyacyl-ACP-dehydratase (FabZ) (3HACPR2)
   3-hydroxypimeloyl-ACP methyl ester -> Enoylpimeloyl-ACP methyl ester + Water  (cytosol)

19. Enoyl-ACP-reductase (FabI) (EACPR2)
   Enoylpimeloyl-ACP methyl ester + proton + Nicotinamide adenine dinucleotide phosphate - reduced -> Nicotinamide adenine dinucleotide phosphate + Pimeloyl-ACP methyl ester  (cytosol)

20. Cleavage of ester from pimeloyl-ACP methyl ester (BioH) (PMACPME), EC 3.1.1.85
   Water + Pimeloyl-ACP methyl ester -> proton + methanol + Pimeloyl-ACP  (cytosol)
   Genes: 675820.3.3881_4.peg

Genes: 675820.3.2330.peg, VMA_RS19605, WP_001130848.1, VMA_RS07905, VMA_RS02205, VMA_RS02075, VMA_RS02080, WP_001265381.1, 675820.3.2331.peg, 675820.3.2334.peg, 675820.3.3881_4.peg